Fluorobenzoate degradation - Burkholderia plantarii PG1
KEGG pathway bgp00364
Organism: Burkholderia plantarii PG1 (Prokaryotes > Bacteria > Betaproteobacteria > Burkholderia)
Projected from a reference pathway through KEGG orthologs, so not all of it need apply to this organism.
Class: Metabolism > Xenobiotics biodegradation and metabolism

Reactions:
- 3-Fluorocatechol => 2-Fluoro-cis,cis-muconate. 3-Fluorocatechol + Oxygen <=> 2-Fluoro-cis,cis-muconate (R08114, EC 1.13.11.1). Catalysed by catechol 1,2-dioxygenase: catA (BGL_2c21050).
- 5-Fluoromuconolactone => 2-Maleylacetate. 5-Fluoromuconolactone + H2O <=> 2-Maleylacetate + Hydrofluoric acid (R08120, EC 3.1.1.45). Catalysed by carboxymethylenebutenolidase: BGL_2c21500.
- 4-Fluorocatechol => 3-Fluoro-cis,cis-muconate. 4-Fluorocatechol + Oxygen <=> 3-Fluoro-cis,cis-muconate (R08115, EC 1.13.11.1). Catalysed by catechol 1,2-dioxygenase: catA.
- 3-Fluoro-cis,cis-muconate <=> 4-Fluoromuconolactone (R08116, EC 5.5.1.1). Catalysed by muconate cycloisomerase: catB (BGL_2c21070).
- 4-Fluoromuconolactone => 2-Maleylacetate. 4-Fluoromuconolactone + H2O <=> 2-Maleylacetate + Hydrofluoric acid (R08121, EC 3.1.1.45). Catalysed by carboxymethylenebutenolidase: BGL_2c21500.
